Cardiolipin Biosynthesis CL(a-13:0/i-14:0/a-15:0/17:0) (SMP0388724)

Organism: Homo sapiens
Category: Metabolite Pathway / Metabolic

Summary
Cardiolipin (CL) is an important component of the inner mitochondrial membrane where it constitutes about 20% of the total lipid composition. It is essential for the optimal function of numerous enzymes that are involved in mitochondrial energy metabolism (Wikipedia). Cardiolipin biosynthesis occurs mainly in the mitochondria, but there also exists an alternative synthesis route for CDP-diacylglycerol that takes place in the endoplasmic reticulum. This second route may supplement this pathway. All membrane-localized enzymes are coloured dark green in the image. First, dihydroxyacetone phosphate (or glycerone phosphate) from glycolysis is used by the cytosolic enzyme glycerol-3-phosphate dehydrogenase [NAD(+)] to synthesize sn-glycerol 3-phosphate. Second, the mitochondrial outer membrane enzyme glycerol-3-phosphate acyltransferase esterifies an acyl-group to the sn-1 position of sn-glycerol 3-phosphate to form 1-acyl-sn-glycerol 3-phosphate (lysophosphatidic acid or LPA). Third, the enzyme 1-acyl-sn-glycerol-3-phosphate acyltransferase converts LPA into phosphatidic acid (PA or 1,2-diacyl-sn-glycerol 3-phosphate) by esterifying an acyl-group to the sn-2 position of the glycerol backbone. PA is then transferred to the inner mitochondrial membrane to continue cardiolipin synthesis. Fourth, magnesium-dependent phosphatidate cytidylyltransferase catalyzes the conversion of PA into CDP-diacylglycerol. Fifth, CDP-diacylglycerol--glycerol-3-phosphate 3-phosphatidyltransferase synthesizes phosphatidylglycerophosphate (PGP). Sixth, phosphatidylglycerophosphatase and protein-tyrosine phosphatase dephosphorylates PGP to form phosphatidylglycerol (PG). Last, cardiolipin synthase catalyzes the synthesis of cardiolipin by transferring a phosphatidyl group from a second CDP-diacylglycerol to PG. It requires a divalent metal cation cofactor.

Proteins
Glycerol-3-phosphate dehydrogenase [NAD(+)], cytoplasmic (GPD1, P21695); 1-Acyl-sn-glycerol-3-phosphate acyltransferase epsilon (AGPAT5, Q9NUQ2); Phosphatidate cytidylyltransferase 2 (CDS2, O95674); CDP-diacylglycerol--glycerol-3-phosphate 3-phosphatidyltransferase, mitochondrial (PGS1, Q32NB8); Phosphatidylglycerophosphatase and protein-tyrosine phosphatase 1 (PTPMT1, Q8WUK0); Cardiolipin synthase (CRLS1, Q9UJA2); Glycerol-3-phosphate acyltransferase

Genes in the diagram
GPAM

Metabolites
Anteisotridecanoyl-CoA; CDP-DG(a-13:0/i-14:0); Coenzyme A; Cytidine monophosphate; Cytidine triphosphate; Dihydroxyacetone phosphate; Glycerol 3-phosphate; Hydrogen Ion; Isotetradecanoyl-CoA; LysoPA(a-13:0/0:0); NAD; NADH; PA(a-13:0/i-14:0); PG(16:0/16:0); PGP(a-13:0/i-14:0); Phosphate; Pyrophosphate; Water

Reactions among these elements
1. Dihydroxyacetone phosphate + NADH => Glycerol 3-phosphate + NAD; catalysed by Glycerol-3-phosphate dehydrogenase [NAD(+)], cytoplasmic (GPD1)
2. Anteisotridecanoyl-CoA + Glycerol 3-phosphate => Coenzyme A + LysoPA(a-13:0/0:0); catalysed by Glycerol-3-phosphate acyltransferase (GPAM)
3. LysoPA(a-13:0/0:0) + Isotetradecanoyl-CoA => PA(a-13:0/i-14:0) + Coenzyme A; catalysed by 1-Acyl-sn-glycerol-3-phosphate acyltransferase epsilon (AGPAT5)
4. Cytidine triphosphate + PA(a-13:0/i-14:0) => Pyrophosphate + CDP-DG(a-13:0/i-14:0); catalysed by Phosphatidate cytidylyltransferase 2 (CDS2)
5. CDP-DG(a-13:0/i-14:0) + Glycerol 3-phosphate => PGP(a-13:0/i-14:0) + Cytidine monophosphate; catalysed by CDP-diacylglycerol--glycerol-3-phosphate 3-phosphatidyltransferase, mitochondrial (PGS1)

References
PMID 16678169, PMID 21173190, PMID 22409430, PMID 16460752, PMID 24549054, PMID 7772607, PMID 14702039, PMID 17974005